Path2Models BMID000000141940: Fatty acid elongation
Organism: Clostridium botulinum A str. ATCC 3502
3 reactions and 2 genes.
The model assigns no subsystems; reactions are grouped by the KEGG pathway of their KEGG reaction, so a group may be only a fragment of its pathway. Arrows are two-way because the pipeline did not curate directions.

- CoA + 3-oxohexanoyl-CoA <-> acetyl-CoA(4-) + butanoyl-CoA in the intracellular. butanoyl-CoA:acetyl-CoA C-butanoyltransferase (EC 2.3.1.155, 2.3.1.16, 2.3.1.9), encoded by CBO_RS15725 [CBO3200].
- H(+) + NADPH + trans-hex-2-enoyl-CoA <-> NADP(+) + hexanoyl-CoA in the intracellular. trans-Hex-2-enoyl-CoA reductase (EC 1.3.1.38, 1.3.1.8), encoded by CBO_RS15720 [CBO3199].
- H2O + trans-dec-2-enoyl-CoA <-> (S)-3-hydroxydecanoyl-CoA in the intracellular. (S)-Hydroxydecanoyl-CoA hydro-lyase (EC 4.2.1.17, 4.2.1.74), no gene assigned.